Opt171101_1.gapfilled (migp11/consistency-analysis): Exchange and demand reactions
Organism: an organism or community that the file does not name
74 reactions.

Boundary reactions, extracellular, both ways: gly-pro-L; Thiamin; Ala-Leu; gly-asn-L; Ala-Gln; L-alanylglycine; XAN; Riboflavin; gly-asp-L; arabinose_C5H10O5; Gly-Gln; Co2+; Ala-His; ala-L-Thr-L; ala-L-glu-L; Sulfate; H2O; Cl-; Phosphate; BET; D-Mannose; Amylotriose; D-Mannitol; gly-glu-L; Gly-Met; Spermidine; Uracil; Mn2+; ala-L-asp-L; TRHL; L-Leucine; Zn2+; met-L-ala-L; BIOT; Glycine; L-Isoleucine; Mg; Nicotinamide ribonucleotide; Maltohexaose; Glycerol; arabino-Hexulose_C6H12O6; Sucrose; L-Cysteine; D-Methionine; Ursin; Salicin; Urea; L-Valine; CELB; Putrescine; L-methionine R-oxide; Gly-Tyr; D-Glucose; Gly-Leu; fe3; LACT; L-Methionine S-oxide; L-Proline; Cys-Gly; Gly-Cys; Gly-Phe; Cu2+; Fe2+; K+; Maltose; H+; Ca2+; CO2; N-Acetyl-D-glucosamine; L-Arginine; Ornithine; O2; 2-Amino-4-(methylthio)butyric acid; L-Glutamine.